Fatty acid degradation in Saccharomyces cerevisiae S288C
Subsystem of Model Exported from COBRA Toolbox (hongzhonglu/yeast_GEM_multi_omics_analysis), a genome-scale metabolic model of Saccharomyces cerevisiae S288C. It holds 47 reactions and 4 genes.

1. acetyl-CoA C-acyltransferase (tetracosanoyl-CoA) (r_0101)
   3-oxohexacosanoyl-CoA + CoA => acetyl-CoA + tetracosanoyl-CoA  (cytoplasm)
   Genes: POT1 [YIL160C]

2. acetyl-CoA C-acetyltransferase (r_0103)
   2 acetyl-CoA <=> acetoacetyl-CoA + CoA  (cytoplasm)
   Genes: ERG10 [YPL028W]

3. acetyl-CoA C-acetyltransferase (r_0104)
   2 acetyl-CoA <=> acetoacetyl-CoA + CoA  (cytoplasm)
   Genes: ERG10 [YPL028W]

4. acetyl-CoA C-acyltransferase (icosanoyl-CoA) (r_2287)
   CoA + 3-oxodocosanoyl-CoA => acetyl-CoA + icosanoyl-CoA  (cytoplasm)
   Genes: POT1 [YIL160C]

5. acyl-CoA oxidase (icosanoyl-CoA) (r_2239)
   oxygen + icosanoyl-CoA => hydrogen peroxide + trans-icos-2-enoyl-CoA  (cytoplasm)
   Genes: POX1 [YGL205W]

6. 2-enoyl-CoA hydratase (3-hydroxyicosanoyl-CoA) (r_2257)
   H2O + trans-icos-2-enoyl-CoA => (R)-3-hydroxyicosanoyl-CoA  (cytoplasm)
   Genes: FOX2 [YKR009C]

7. 3-hydroxyacyl-CoA dehydrogenase (3-oxoicosanoyl-CoA) (r_2274)
   NAD + (R)-3-hydroxyicosanoyl-CoA => H+ + NADH + 3-oxoicosanoyl-CoA  (cytoplasm)
   Genes: FOX2 [YKR009C]

8. acetyl-CoA C-acyltransferase (stearoyl-CoA) (r_2286)
   CoA + 3-oxoicosanoyl-CoA => acetyl-CoA + stearoyl-CoA  (cytoplasm)
   Genes: POT1 [YIL160C]

9. acyl-CoA oxidase (octadecanoyl-CoA) (r_0124)
   oxygen + stearoyl-CoA => hydrogen peroxide + trans-octadec-2-enoyl-CoA  (cytoplasm)
   Genes: POX1 [YGL205W]

10. 2-enoyl-CoA hydratase (3-hydroxyoctadecanoyl-CoA) (r_2252)
   H2O + trans-octadec-2-enoyl-CoA => 3-hydroxyoctadecanoyl-CoA  (cytoplasm)
   Genes: FOX2 [YKR009C]

11. 3-hydroxyacyl-CoA dehydrogenase (3-oxooctadecanoyl-CoA) (r_2269)
   3-hydroxyoctadecanoyl-CoA + NAD => 3-oxooctadecanoyl-CoA + H+ + NADH  (cytoplasm)
   Genes: FOX2 [YKR009C]

12. acetyl-CoA C-acyltransferase (palmitoyl-CoA) (r_0100)
   3-oxooctadecanoyl-CoA + CoA => acetyl-CoA + palmitoyl-CoA  (cytoplasm)
   Genes: POT1 [YIL160C]

13. acyl-CoA oxidase (hexadecanoyl-CoA) (r_0123)
   oxygen + palmitoyl-CoA => hexadec-2-enoyl-CoA + hydrogen peroxide  (cytoplasm)
   Genes: POX1 [YGL205W]

14. 2-enoyl-CoA hydratase (3-hydroxyhexadecanoyl-CoA) (r_2251)
   H2O + hexadec-2-enoyl-CoA => (S)-3-hydroxypalmitoyl-CoA  (cytoplasm)
   Genes: FOX2 [YKR009C]

15. 3-hydroxyacyl-CoA dehydrogenase (3-oxohexadecanoyl-CoA) (r_2268)
   (S)-3-hydroxypalmitoyl-CoA + NAD => 3-oxopalmitoyl-CoA + H+ + NADH  (cytoplasm)
   Genes: FOX2 [YKR009C]

16. acetyl-CoA C-acyltransferase (myristoyl-CoA) (r_0102)
   3-oxopalmitoyl-CoA + CoA => acetyl-CoA + myristoyl-CoA  (cytoplasm)
   Genes: POT1 [YIL160C]

17. acyl-CoA oxidase (tetradecanoyl-CoA) (r_0125)
   myristoyl-CoA + oxygen => hydrogen peroxide + trans-tetradec-2-enoyl-CoA  (cytoplasm)
   Genes: POX1 [YGL205W]

18. 2-enoyl-CoA hydratase (3-hydroxytetradecanoyl-CoA) (r_2250)
   H2O + trans-tetradec-2-enoyl-CoA => (S)-3-hydroxytetradecanoyl-CoA  (cytoplasm)
   Genes: FOX2 [YKR009C]

19. 3-hydroxyacyl-CoA dehydrogenase (3-oxotetradecanoyl-CoA) (r_0057)
   (S)-3-hydroxytetradecanoyl-CoA + NAD => 3-oxotetradecanoyl-CoA + H+ + NADH  (cytoplasm)
   Genes: FOX2 [YKR009C]

20. acetyl-CoA C-acyltransferase (lauroyl-CoA) (r_0105)
   3-oxotetradecanoyl-CoA + CoA => acetyl-CoA + lauroyl-CoA  (cytoplasm)
   Genes: POT1 [YIL160C]

21. acyl-CoA oxidase (dodecanoyl-CoA) (r_0121)
   lauroyl-CoA + oxygen => hydrogen peroxide + trans-dodec-2-enoyl-CoA  (cytoplasm)
   Genes: POX1 [YGL205W]

22. 2-enoyl-CoA hydratase (3-hydroxydodecanoyl-CoA) (r_2249)
   H2O + trans-dodec-2-enoyl-CoA => (R)-3-hydroxylauroyl-CoA  (cytoplasm)
   Genes: FOX2 [YKR009C]

23. 3-hydroxyacyl-CoA dehydrogenase (3-oxododecanoyl-CoA) (r_2267)
   (R)-3-hydroxylauroyl-CoA + NAD => 3-oxolauroyl-CoA + H+ + NADH  (cytoplasm)
   Genes: FOX2 [YKR009C]

24. acetyl-CoA C-acyltransferase (decanoyl-CoA) (r_0107)
   3-oxolauroyl-CoA + CoA => acetyl-CoA + decanoyl-CoA  (cytoplasm)
   Genes: POT1 [YIL160C]

25. acyl-CoA oxidase (decanoyl-CoA) (r_0120)
   decanoyl-CoA + oxygen => hydrogen peroxide + trans-dec-2-enoyl-CoA  (cytoplasm)
   Genes: POX1 [YGL205W]

26. 2-enoyl-CoA hydratase (3-hydroxydecanoyl-CoA) (r_2248)
   H2O + trans-dec-2-enoyl-CoA => (R)-3-hydroxydecanoyl-CoA  (cytoplasm)
   Genes: FOX2 [YKR009C]

27. 3-hydroxyacyl-CoA dehydrogenase (3-oxodecanoyl-CoA) (r_2266)
   (R)-3-hydroxydecanoyl-CoA + NAD => 3-oxodecanoyl-CoA + H+ + NADH  (cytoplasm)
   Genes: FOX2 [YKR009C]

28. acetyl-CoA C-acyltransferase (octanoyl-CoA) (r_0106)
   3-oxodecanoyl-CoA + CoA => acetyl-CoA + octanoyl-CoA  (cytoplasm)
   Genes: POT1 [YIL160C]

29. acyl-CoA oxidase (octanoyl-CoA) (r_2238)
   octanoyl-CoA + oxygen => hydrogen peroxide + trans-oct-2-enoyl-CoA  (cytoplasm)
   Genes: POX1 [YGL205W]

30. 2-enoyl-CoA hydratase (3-hydroxyoctanoyl-CoA) (r_2256)
   4 H+ + H2O + trans-oct-2-enoyl-CoA => (R)-3-hydroxyoctanoyl-CoA  (cytoplasm)
   Genes: FOX2 [YKR009C]
   Note: MetaNetX ID curated (PR #220) | model.S(608,950) curated (PR #222)

31. 3-hydroxyacyl-CoA dehydrogenase (3-oxooctanoyl-CoA) (r_2273)
   NAD + (R)-3-hydroxyoctanoyl-CoA => H+ + NADH + 3-oxooctanoyl-CoA  (cytoplasm)
   Genes: FOX2 [YKR009C]

32. acetyl-CoA C-acyltransferase (hexanoyl-CoA) (r_2285)
   CoA + 3-oxooctanoyl-CoA => acetyl-CoA + hexanoyl-CoA  (cytoplasm)
   Genes: POT1 [YIL160C]

33. acyl-CoA oxidase (hexanoyl-CoA) (r_2237)
   oxygen + hexanoyl-CoA => hydrogen peroxide + trans-hex-2-enoyl-CoA  (cytoplasm)
   Genes: POX1 [YGL205W]
   Note: MetaNetX ID curated (PR #220)

34. 2-enoyl-CoA hydratase (3-hydroxyhexanoyl-CoA) (r_2255)
   H2O + trans-hex-2-enoyl-CoA => (R)-3-hydroxyhexanoyl-CoA  (cytoplasm)
   Genes: FOX2 [YKR009C]

35. 3-hydroxyacyl-CoA dehydrogenase (3-oxohexanoyl-CoA) (r_2272)
   NAD + (R)-3-hydroxyhexanoyl-CoA => H+ + NADH + 3-oxohexanoyl-CoA  (cytoplasm)
   Genes: FOX2 [YKR009C]

36. acetyl-CoA C-acyltransferase (butanoyl-CoA) (r_2284)
   CoA + 3-oxohexanoyl-CoA => acetyl-CoA + butanoyl-CoA  (cytoplasm)
   Genes: POT1 [YIL160C]

37. acyl-CoA oxidase (butanoyl-CoA) (r_2236)
   oxygen + butanoyl-CoA => hydrogen peroxide + but-2-enoyl-CoA  (cytoplasm)
   Genes: POX1 [YGL205W]
   Note: MetaNetX ID curated (PR #220)

38. 2-enoyl-CoA hydratase (3-hydroxybutanoyl-CoA) (r_2254)
   H2O + but-2-enoyl-CoA => 4 H+ + (R)-3-hydroxybutanoyl-CoA  (cytoplasm)
   Genes: FOX2 [YKR009C]
   Note: model.S(608,948) curated (PR #222)

39. 3-hydroxyacyl-CoA dehydrogenase (3-oxobutanoyl-CoA) (r_2271)
   NAD + (R)-3-hydroxybutanoyl-CoA => H+ + NADH + acetoacetyl-CoA  (cytoplasm)
   Genes: FOX2 [YKR009C]

40. acetyl-CoA C-acyltransferase (acetyl-CoA) (r_2283)
   CoA + acetoacetyl-CoA => 2 acetyl-CoA  (cytoplasm)
   Genes: POT1 [YIL160C]

41. acetyl-CoA C-acyltransferase (docosanoyl-CoA) (r_2288)
   CoA + 3-oxotetracosanoyl-CoA => acetyl-CoA + docosanoyl-CoA  (cytoplasm)
   Genes: POT1 [YIL160C]

42. acetyl-CoA C-acyltransferase (cis-tetradec-7-enoyl-CoA) (r_2289)
   CoA + 3-oxo-cis-hexadec-9-enoyl-CoA => acetyl-CoA + cis-tetradec-7-enoyl-CoA  (cytoplasm)
   Genes: POT1 [YIL160C]

43. acetyl-CoA C-acyltransferase (cis-dodec-5-enoyl-CoA) (r_2290)
   CoA + 3-oxo-cis-tetradec-7-enoyl-CoA => acetyl-CoA + cis-dodec-5-enoyl-CoA  (cytoplasm)
   Genes: POT1 [YIL160C]

44. acetyl-CoA C-acyltransferase (cis-dec-3-enoyl-CoA) (r_2291)
   CoA + 3-oxo-cis-dodec-5-enoyl-CoA => acetyl-CoA + cis-dec-3-enoyl-CoA  (cytoplasm)
   Genes: POT1 [YIL160C]

45. acetyl-CoA C-acyltransferase (cis-hexadec-7-enoyl-CoA) (r_2292)
   CoA + 3-oxo-cis-octadec-9-enoyl-CoA => acetyl-CoA + cis-hexadec-7-enoyl-CoA  (cytoplasm)
   Genes: POT1 [YIL160C]

46. acetyl-CoA C-acyltransferase (cis-tetradec-5-enoyl-CoA) (r_2293)
   CoA + 3-oxo-cis-hexadec-7-enoyl-CoA => acetyl-CoA + cis-tetradec-5-enoyl-CoA  (cytoplasm)
   Genes: POT1 [YIL160C]

47. acetyl-CoA C-acyltransferase (cis-dodec-3-enoyl-CoA) (r_2294)
   CoA + 3-oxo-cis-tetradec-5-enoyl-CoA => acetyl-CoA + cis-dodec-3-enoyl-CoA  (cytoplasm)
   Genes: POT1 [YIL160C]

Genes: FOX2, POT1, ERG10, POX1